MetaCyc:methylerythritol phosphate pathway II in an organism or community that the file does not name
Subsystem of Model Exported from COBRA Toolbox (emilpaulitz/PCM), a genome-scale metabolic model of an organism or community that the file does not name. It holds 8 reactions and 17 genes.

1. 1-deoxy-D-xylulose-5-phosphate_isomeroreductase, EC 1.1.1.267
   NADP+ + 2-C-Methyl-D-erythritol_4-phosphate <=> NADPH + H+, proton + 1-Deoxy-D-xylulose_5-phosphate  (chloroplast)
   Genes: LOC112276996 or LOC112285992
   KEGG R05688

2. isopentenyl-diphosphate:ferredoxin oxidoreductase, EC 1.17.7.4
   2 H+, proton + 2 Reduced ferredoxin + [PR0101] 1-Hydroxy-2-methyl-2-butenyl_4-diphosphate => H2O, water + [PR0101] Isopentenyl_diphosphate + 2 Oxidized ferredoxin  (chloroplast)
   Genes: LOC112276136 or LOC112287903

3. dimethylallyl diphosphate:ferredoxin oxidoreductase, EC 1.17.7.4
   2 H+, proton + 2 Reduced ferredoxin + [PR0101] 1-Hydroxy-2-methyl-2-butenyl_4-diphosphate => H2O, water + 2 Oxidized ferredoxin + Dimethylallyl_diphosphate  (chloroplast)
   Genes: LOC112276136 or LOC112287903

4. 1-deoxy-D-xylulose-5-phosphate_synthase, EC 2.2.1.7
   Pyruvate + H+, proton + Glyceraldehyde 3-phosphate => CO2, carbon dioxide + 1-Deoxy-D-xylulose_5-phosphate  (chloroplast)
   Genes: LOC112273705 or LOC112284415 or LOC112284739 or LOC112289028 or lcl_NC_037253.1_prot_XP_024380651.1_831 or lcl_NC_037254.1_prot_XP_024358572.1_2095 or lcl_NC_037259.1_prot_XP_024379950.1_749 or lcl_NC_037263.1_prot_XP_024389702.1_994 or lcl_NC_037263.1_prot_XP_024389703.1_996 or lcl_NC_037263.1_prot_XP_024389704.1_995
   KEGG R05636

5. 2-C-methyl-D-erythritol 4-phosphate cytidylyltransferase, EC 2.7.7.60
   Cytidine triphosphate + H+, proton + 2-C-Methyl-D-erythritol_4-phosphate <=> Diphosphate, Pyrophosphate + 4-Cytidine_5-diphospho-2-C-methyl-D-erythritol  (chloroplast)
   Genes: LOC112292781
   KEGG R05633

6. CDP-ME_kinase, EC 2.7.1.148
   Adenosine 5-triphosphate + 4-Cytidine_5-diphospho-2-C-methyl-D-erythritol => Adenosine 5-diphosphate + H+, proton + 2-Phospho-4-cytidine_5-diphospho-2-C-methyl-D-erythritol  (chloroplast)
   Genes: LOC112277927
   KEGG R05634

7. (E)-4-hydroxy-3-methylbut-2-enyl-diphosphate synthase, EC 1.17.7.1
   H+, proton + 2 Reduced ferredoxin + 2-C-Methyl-D-erythritol 2 4-cyclodiphosphate => H2O, water + 2 Oxidized ferredoxin + [PR0101] 1-Hydroxy-2-methyl-2-butenyl_4-diphosphate  (chloroplast)
   KEGG R08689

8. 2-Phospho-4-(cytidine 5'-diphospho)-2-C-methyl-D-erythritol CMP-lyase (cyclizing), EC 4.6.1.12
   2-Phospho-4-cytidine_5-diphospho-2-C-methyl-D-erythritol => Cytidine 5-monophosphate + 2-C-Methyl-D-erythritol 2 4-cyclodiphosphate  (chloroplast)
   Genes: LOC112280433

Genes: LOC112280433, LOC112276136, LOC112287903, LOC112273705, LOC112284415, LOC112284739, LOC112289028, lcl_NC_037253.1_prot_XP_024380651.1_831, lcl_NC_037254.1_prot_XP_024358572.1_2095, lcl_NC_037259.1_prot_XP_024379950.1_749, lcl_NC_037263.1_prot_XP_024389702.1_994, lcl_NC_037263.1_prot_XP_024389703.1_996, lcl_NC_037263.1_prot_XP_024389704.1_995, LOC112276996, LOC112285992, LOC112292781, LOC112277927